Path2Models BMID000000141391: Reactions with no subsystem (part 4 of 6)
Organism: Rhodobacter capsulatus (strain ATCC BAA-309 / NBRC 16581 / SB1003)
848 reactions and 596 genes.

- a cis-Δ3-decenoyl-[acp] + a malonyl-[acp] <=> a 3-oxo-cis-Δ5-dodecenoyl-[acp] + CO(2) + holo-[acyl-carrier protein] in the intracellular. MNXR37931_i, no gene assigned.
- a malonyl-[acp] + a cis,cis-delta19-37-C56:2-[acp] <=> a cis,cis-delta21,39-3-oxo-C58:2-[acp] + CO(2) + holo-[acyl-carrier protein] in the intracellular. MNXR64071_i (EC 2.3.1.179), encoded by MetaCyc_GJIY_1705_MONOMER or MetaCyc_GJIY_1895_MONOMER.
- a cis,cis-delta11,29-3-oxo-C48:2-[acp] + CO(2) + holo-[acyl-carrier protein] <=> a cis,cis-delta9,27-C46:2-[acp] + a malonyl-[acp] in the intracellular. MNXR64082_i (EC 2.3.1.179), encoded by MetaCyc_GJIY_1705_MONOMER or MetaCyc_GJIY_1895_MONOMER.
- a cis,cis-delta7,25-C44:2-[acp] + a malonyl-[acp] <=> a cis,cis-delta9,27-3-oxo-C46:2-[acp] + CO(2) + holo-[acyl-carrier protein] in the intracellular. MNXR64069_i (EC 2.3.1.179), encoded by MetaCyc_GJIY_1705_MONOMER or MetaCyc_GJIY_1895_MONOMER.
- a 3-oxo-petroslinoyl-[acp] + CO(2) + holo-[acyl-carrier protein] <=> a Δ4-hexadecenoyl-[acp] + a malonyl-[acp] in the intracellular. MNXR37790_i, no gene assigned.
- a cis-delta15-C34:1-[acp] + a malonyl-[acp] <=> a cis-delta17-3-oxo-C36:1-[acp] + CO(2) + holo-[acyl-carrier protein] in the intracellular. MNXR64084_i (EC 2.3.1.41), encoded by MetaCyc_GJIY_2704_MONOMER.
- a cis-delta17-C36:1-[acp] + a malonyl-[acp] <=> a cis-delta19-3-oxo-C38:1-[acp] + CO(2) + holo-[acyl-carrier protein] in the intracellular. MNXR64009_i (EC 2.3.1.41), encoded by MetaCyc_GJIY_2704_MONOMER.
- a cis-delta11-3-oxo-C30:1-[acp] + CO(2) + holo-[acyl-carrier protein] <=> a cis-delta9-C28:1-[acp] + a malonyl-[acp] in the intracellular. MNXR64020_i (EC 2.3.1.41), encoded by MetaCyc_GJIY_2704_MONOMER.
- a cis-delta5-C24:1-[acp] + a malonyl-[acp] <=> a cis-delta7-3-oxo-C26:1-[acp] + CO(2) + holo-[acyl-carrier protein] in the intracellular. MNXR64045_i (EC 2.3.1.41), encoded by MetaCyc_GJIY_2704_MONOMER.
- a cis-delta11-C30:1-[acp] + a malonyl-[acp] <=> a cis-delta13-3-oxo-C32:1-[acp] + CO(2) + holo-[acyl-carrier protein] in the intracellular. MNXR64034_i (EC 2.3.1.41), encoded by MetaCyc_GJIY_2704_MONOMER.
- a cis-delta13-C32:1-[acp] + a malonyl-[acp] <=> a cis-delta15-3-oxo-C34:1-[acp] + CO(2) + holo-[acyl-carrier protein] in the intracellular. MNXR64047_i (EC 2.3.1.41), encoded by MetaCyc_GJIY_2704_MONOMER.
- a cis-docos-3-enoyl-[acp] + a malonyl-[acp] <=> a cis-delta5-3-oxo-C24:1-[acp] + CO(2) + holo-[acyl-carrier protein] in the intracellular. MNXR64038_i (EC 2.3.1.41), encoded by MetaCyc_GJIY_2704_MONOMER.
- CO(2) + an acetoacetyl-[acp] + holo-[acyl-carrier protein] <=> acetyl-[acyl-carrier protein] + a malonyl-[acp] in the intracellular. MNXR47463_i (EC 2.3.1.41), no gene assigned.
- CoA + CO(2) + a 3-oxo-behenoyl-[acp] <=> icosanoyl-CoA(4-) + a malonyl-[acp] in the intracellular. MNXR24531_i (EC 2.3.1.41), encoded by MetaCyc_GJIY_2704_MONOMER.
- CO(2) + a 3-oxo-dodecanoyl-[acp] + holo-[acyl-carrier protein] <=> a decanoyl-[acp] + a malonyl-[acp] in the intracellular. MNXR37883_i (EC 2.3.1.41), no gene assigned.
- H(+) + NADH(2-) + a trans-Δ2-decenoyl-[acp] <=> a decanoyl-[acp] + NAD(+) in the intracellular. MNXR23951_i (EC 1.3.1.9), no gene assigned.
- H(+) + a decanoyl-[acp] + malonyl-CoA <=> CoA + CO(2) + a 3-oxo-dodecanoyl-[acp] in the intracellular. MNXR63795_i (EC 2.3.1.41), encoded by MetaCyc_GJIY_2704_MONOMER.
- glycine + a [glycine-cleavage complex H protein] N6-lipoyl-L-lysine <=> a [glycine-cleavage complex H protein] N6-aminomethyldihydrolipoyl-L-lysine + CO(2) in the intracellular. MNXR20389_i (EC 1.4.4.2), encoded by MetaCyc_GJIY_1164_MONOMER.
- a [glycine-cleavage complex H protein] N6-aminomethyldihydrolipoyl-L-lysine + (6S)-5,6,7,8-tetrahydrofolate <=> a [glycine-cleavage complex H protein] N6-dihydrolipoyl-L-lysine + NH4(+) + (6R)-5,10-methylenetetrahydrofolate in the intracellular. MNXR20390_i (EC 2.1.2.10), encoded by MetaCyc_GJIY_1162_MONOMER or MetaCyc_GJIY_3153_MONOMER.
- H(+) + NADH(2-) + a [glycine-cleavage complex H protein] N6-lipoyl-L-lysine <=> a [glycine-cleavage complex H protein] N6-dihydrolipoyl-L-lysine + NAD(+) in the intracellular. MNXR23378_i (EC 1.8.1.4), no gene assigned.
- H(+) + NADH(2-) + a crotonyl-[acp] <=> a butyryl-[acp] + NAD(+) in the intracellular. MNXR23948_i (EC 1.3.1.9), encoded by MetaCyc_GJIY_2379_MONOMER or MetaCyc_GJIY_2703_MONOMER or MetaCyc_GJIY_3415_MONOMER.
- H(+) + a butyryl-[acp] + malonyl-CoA <=> CoA + CO(2) + a 3-oxo-hexanoyl-[acp] in the intracellular. MNXR63792_i (EC 2.3.1.41), encoded by MetaCyc_GJIY_2704_MONOMER.
- CO(2) + a 3-oxo-hexanoyl-[acp] + holo-[acyl-carrier protein] <=> a butyryl-[acp] + a malonyl-[acp] in the intracellular. MNXR37880_i (EC 2.3.1.41), no gene assigned.
- a cis-delta19-C38:1-[acp] + a malonyl-[acp] <=> a cis-delta21-3-oxo-C40:1-[acp] + CO(2) + holo-[acyl-carrier protein] in the intracellular. MNXR64018_i (EC 2.3.1.41), no gene assigned.
- a palmitoyl-[acp] + a malonyl-[acp] <=> a 3-oxo-stearoyl-[acp] + CO(2) + holo-[acyl-carrier protein] in the intracellular. RXN3O-1803, no gene assigned.
- H(+) + a palmitoyl-[acp] + malonyl-CoA <=> a 3-oxo-stearoyl-[acp] + CoA + CO(2) in the intracellular. MNXR63788_i (EC 2.3.1.41), encoded by MetaCyc_GJIY_2704_MONOMER.
- H(+) + 2-carboxyl-cerotoyl-CoA <=> hexacosanoyl-CoA + CO(2) in the intracellular. MNXR64061_i (EC 6.4.1.3), encoded by MetaCyc_GJIY_919_MONOMER or MetaCyc_GJIY_924_MONOMER.
- 2 H(+) + 2-Methyl-4-amino-5-hydroxymethylpyrimidine diphosphate + 2-(2-carboxy-4-methylthiazol-5-yl)ethyl phosphate <=> diphosphate(3-) + CO(2) + thiamine(1+) monophosphate(2-) in the intracellular. MNXR62640_i (EC 2.5.1.3), encoded by MetaCyc_GJIY_1629_MONOMER or MetaCyc_GJIY_2891_MONOMER.
- 2 H(+) + L-2-amino-3-oxobutanoate <=> ammonioacetone + CO(2) in the intracellular. R03758 (EC 1.1.1.103), no gene assigned.
- H(+) + 3-methyl-2-oxobutanoate <=> CO(2) + isobutyraldehyde in the intracellular. MNXR22886_i (EC 4.1.1.72), no gene assigned.
- 2-Hydroxymuconate semialdehyde + CO(2) <=> H(+) + H(+) + 2-hydroxy-5-carboxymuconate-6-semialdehyde in the intracellular. MNXR62231_i, no gene assigned.
- H(+) + 2-hydroxy-5-carboxymuconate-6-semialdehyde <=> 3,4-dihydroxybenzoate + dioxygen in the intracellular. MNXR21085_i, no gene assigned.
- 2 H(+) + dioxygen + L-tryptophan zwitterion <=> N-formylkynurenine in the intracellular. MNXR37809_i (EC 1.13.11.11, 1.13.11.52), no gene assigned.
- H(+) + 2 H2O + hydrogen peroxide + quinolinate(2-) + phosphate <=> dioxygen + L-aspartate(1-) + glycerone phosphate in the intracellular. MNXR20684_i, encoded by MetaCyc_GJIY_71_MONOMER.
- H(+) + canavaninosuccinate + diphosphate(3-) + AMP <=> O-ureidohomoserine + ATP + L-aspartate(1-) in the intracellular. MNXR20784_i (EC 6.3.4.5), encoded by MetaCyc_GJIY_217_MONOMER.
- Ubiquinone-8 + sn-glycerol 3-phosphate(2-) <=> ubiquinol-8 + glycerone phosphate in the intracellular. MNXR55516_i (EC 1.1.5.3, 1.1.99.5), encoded by MetaCyc_GJIY_3247_MONOMER.
- H(+) + 2-iminoacetate + hydrogen peroxide <=> glycine + dioxygen in the intracellular. MNXR22261_i (EC 1.4.3.19), no gene assigned.
- H2O + 4-hydroxy-2-nonenal-[Cys-Gly] conjugate <=> glycine + 4-hydroxy-2-nonenal-[L-Cys] conjugate in the intracellular. MNXR63160_i (EC 3.4.11.2), encoded by MetaCyc_GJIY_853_MONOMER.
- S-alkyl-L-cysteine + glycine <=> a [Cys-Gly]-S-conjugate + H2O in the intracellular. MNXR36124_i (EC 3.4.11.2), encoded by MetaCyc_GJIY_853_MONOMER.
- a 7,8-dihydroxy-long-chain acyl-[acp]: + dioxygen + a reduced flavodoxin <=> 7-oxoheptanoyl-[acyl-carrier-protein]: + an n-alkanal + 2 H2O + an oxidized flavodoxin in the intracellular. RXN-13991, no gene assigned.
- acyl-[acyl-carrier protein] + 2 a reduced flavodoxin + 3 dioxygen <=> a pimelyl-[acp] + an n-alkanal + 2 an oxidized flavodoxin + 3 H2O + H(+) in the intracellular. RXN-13834, no gene assigned.
- a 7-hydroxy-long-chain acyl-[acp]: + a reduced flavodoxin + dioxygen <=> a 7,8-dihydroxy-long-chain acyl-[acp]: + an oxidized flavodoxin + H2O in the intracellular. RXN-13836, no gene assigned.
- acyl-[acyl-carrier protein] + a reduced flavodoxin + dioxygen <=> a 7-hydroxy-long-chain acyl-[acp]: + an oxidized flavodoxin + H2O in the intracellular. RXN-13835, no gene assigned.
- NADH(2-) + 3-ammonio-2-oxopropyl phosphate(1-) + CO(2) <=> 4-(phosphonooxy)-L-threonine + NAD(+) in the intracellular. 4-(phosphonooxy)threonine:NAD oxidoreductase (EC 1.1.1.262), encoded by MetaCyc_GJIY_2726_MONOMER.
- H(+) + NADH(2-) + a trans hexadecenoyl-[acp] <=> a palmitoyl-[acp] + NAD(+) in the intracellular. MNXR23954_i (EC 1.3.1.9), no gene assigned.
- H(+) + NADH(2-) + propanoyl-CoA <=> CoA + NAD(+) + propanal in the intracellular. MNXR62675_i (EC 1.2.1.-), encoded by MetaCyc_GJIY_2229_MONOMER.
- 2 H(+) + NADH(2-) + urate <=> 9H-xanthine + H2O + NAD(+) in the intracellular. MNXR26379_i (EC 1.17.1.4), encoded by MetaCyc_GJIY_804_MONOMER or MetaCyc_GJIY_805_MONOMER.
- DNA + NAD(+) + (deoxynucleotides)(m) <=> AMP + beta-nicotinamide D-ribonucleotide + (deoxynucleotides)(m) in the intracellular. MNXR61938_i (EC 6.5.1.2), encoded by MetaCyc_GJIY_1688_MONOMER.
- H(+) + NADH(2-) + 3,24-dioxocholest-4-en-26-oyl-CoA <=> NAD(+) + 24-hydroxy-3-oxocholest-4-en-26-oyl-CoA in the intracellular. MNXR22320_i (EC 1.1.1.35), encoded by MetaCyc_GJIY_531_MONOMER or MetaCyc_GJIY_2625_MONOMER.
- H(+) + NADH(2-) + 3-[(3aS,4S,5R,7aS)-5-hydroxy-7a-methyl-1-oxo-octahydro-1H-inden-4-yl]-3-oxopropanoyl-CoA <=> NAD(+) + 3-[(3aS,4S,5R,7aS)-5-hydroxy-7a-methyl-1-oxo-octahydro-1H-inden-4-yl]-3-hydroxypropanoyl-CoA in the intracellular. MNXR22345_i (EC 1.1.1.35), encoded by MetaCyc_GJIY_531_MONOMER or MetaCyc_GJIY_2625_MONOMER.
- H2O + (2E)-3-[(3aS,4S,5R,7aS)-5-hydroxy-7a-methyl-1-oxo-octahydro-1H-inden-4-yl]prop-2-enoyl-CoA <=> 3-[(3aS,4S,5R,7aS)-5-hydroxy-7a-methyl-1-oxo-octahydro-1H-inden-4-yl]-3-hydroxypropanoyl-CoA in the intracellular. MNXR22344_i (EC 4.2.1.-), no gene assigned.
- H(+) + NADH(2-) + 3-oxodecanoyl-CoA <=> (S)-3-hydroxydecanoyl-CoA + NAD(+) in the intracellular. MNXR62610_i (EC 1.1.1.35), no gene assigned.
- H(+) + NADH(2-) + 3-oxohexanoyl-CoA <=> (S)-3-hydroxyhexanoyl-CoA + NAD(+) in the intracellular. MNXR62629_i (EC 1.1.1.35), no gene assigned.
- H(+) + NADH(2-) + 4-hydroxybenzoyl-acetyl-CoA <=> 3-(4-hydroxyphenyl)-3-hydroxy-propionyl-CoA + NAD(+) in the intracellular. MNXR21331_i (EC 1.1.1.35), encoded by MetaCyc_GJIY_531_MONOMER or MetaCyc_GJIY_2625_MONOMER.
- H2O + 4-coumaroyl-CoA <=> 3-(4-hydroxyphenyl)-3-hydroxy-propionyl-CoA in the intracellular. MNXR21330_i (EC 4.2.1.17), encoded by MetaCyc_GJIY_51_MONOMER or MetaCyc_GJIY_873_MONOMER or MetaCyc_GJIY_3148_MONOMER or MetaCyc_GJIY_3181_MONOMER or MetaCyc_GJIY_3586_MONOMER.
- acetyl-CoA(4-) + 4-hydroxybenzaldehyde <=> 3-(4-hydroxyphenyl)-3-hydroxy-propionyl-CoA in the intracellular. MNXR29307_i (EC 4.1.2.-), encoded by MetaCyc_GJIY_3586_MONOMER.
- H(+) + NADH(2-) + bicarbonate + propanoyl-CoA <=> CoA + H2O + NAD(+) + (S)-methylmalonate semialdehyde in the intracellular. MNXR62331_i (EC 1.2.1.27), no gene assigned.
- (R)-methylmalonate-semialdehyde <=> (S)-methylmalonate semialdehyde in the intracellular. RXN-14056, no gene assigned.
- H(+) + NADH(2-) + 3,22-dioxochol-4-en-24-oyl-CoA <=> NAD(+) + 22-hydroxy-3-oxochol-4-en-24-oyl-CoA in the intracellular. MNXR22324_i (EC 1.1.1.35), encoded by MetaCyc_GJIY_531_MONOMER or MetaCyc_GJIY_2625_MONOMER.
- H(+) + NADH(2-) + lipoamide <=> (R)-dihydrolipoamide + NAD(+) in the intracellular. Dihydrolipoamide:NAD+ oxidoreductase (EC 1.8.1.4), encoded by MetaCyc_GJIY_739_MONOMER or MetaCyc_GJIY_1580_MONOMER.
- (R)-dihydrolipoamide + acetyl-CoA(4-) <=> CoA + S-acetyldihydrolipoamide in the intracellular. MNXR55828_i (EC 2.3.1.12), encoded by MetaCyc_GJIY_1728_MONOMER.
- H(+) + NADH(2-) + a [lipoyl-carrier protein] N6-lipoyl-L-lysine <=> a [lipoyl-carrier protein] N6-dihydrolipoyl-L-lysine + NAD(+) in the intracellular. MNXR61473_i (EC 1.8.1.4), encoded by MetaCyc_GJIY_739_MONOMER or MetaCyc_GJIY_1580_MONOMER.
- H(+) + NADH(2-) + an [apo BCAA dehydrogenase E2 protein] N6-lipoyl-L-lysine <=> an [apo BCAA dehydrogenase E2 protein] N6-dihydrolipoyl-L-lysine + NAD(+) in the intracellular. MNXR22918_i (EC 1.8.1.4), no gene assigned.
- isobutyryl-CoA + an [apo BCAA dehydrogenase E2 protein] N6-dihydrolipoyl-L-lysine <=> an [apo BCAA dehydrogenase E2 protein] N6-S-[2-methylpropanoyl]dihydrolipoyl-L-lysine + CoA in the intracellular. MNXR19382_i (EC 2.3.1.168), no gene assigned.
- H(+) + 3-methyl-2-oxobutanoate + an [apo BCAA dehydrogenase E2 protein] N6-lipoyl-L-lysine <=> an [apo BCAA dehydrogenase E2 protein] N6-S-[2-methylpropanoyl]dihydrolipoyl-L-lysine + CO(2) in the intracellular. MNXR61463_i (EC 1.2.4.4), no gene assigned.
- H(+) + pyruvate + a [pyruvate dehydrogenase E2 protein] N6-lipoyl-L-lysine <=> CO(2) + a [pyruvate dehydrogenase E2 protein] N6-S-acetyldihydrolipoyl-L-lysine in the intracellular. MNXR24112_i (EC 1.2.4.1), encoded by MetaCyc_GJIY_1729_MONOMER or MetaCyc_GJIY_1730_MONOMER.
- Thiamine diphosphate + a [pyruvate dehydrogenase E2 protein] N6-S-acetyldihydrolipoyl-L-lysine <=> a [pyruvate dehydrogenase E2 protein] N6-lipoyl-L-lysine + 2-Hydroxyethyl-ThPP in the intracellular. MNXR62612_i, encoded by MetaCyc_GJIY_1729_MONOMER or MetaCyc_GJIY_1730_MONOMER.
- H(+) + NADH(2-) + a [pyruvate dehydrogenase E2 protein] N6-lipoyl-L-lysine <=> a [pyruvate dehydrogenase E2 protein] N6-dihydrolipoyl-L-lysine + NAD(+) in the intracellular. MNXR24110_i (EC 1.8.1.4), no gene assigned.
- CoA + a [pyruvate dehydrogenase E2 protein] N6-S-acetyldihydrolipoyl-L-lysine <=> a [pyruvate dehydrogenase E2 protein] N6-dihydrolipoyl-L-lysine + acetyl-CoA(4-) in the intracellular. MNXR24111_i (EC 2.3.1.12), encoded by MetaCyc_GJIY_1728_MONOMER.
- acetoacetate + L-3-aminobutanoyl-CoA(3-) <=> acetyl-CoA(4-) + (5S)-5-amino-3-oxohexanoic acid zwitterion in the intracellular. MNXR20687_i, no gene assigned.
- CoA + a ribosomal protein-N-acetyl-L-alanine <=> acetyl-CoA(4-) + a ribosomal protein-L-alanine in the intracellular. MNXR19372_i (EC 2.3.1.128), encoded by MetaCyc_GJIY_3136_MONOMER or MetaCyc_GJIY_3275_MONOMER.
- 3 H(+) + acetyl-CoA(4-) + 3-hydroxyadipyl-CoA <=> CoA + 2-[(1R,6S)-1,6-dihydroxycyclohexa-2,4-dien-1-yl]acetyl-coA + 2 H2O in the intracellular. MNXR55229_i, encoded by MetaCyc_GJIY_51_MONOMER or MetaCyc_GJIY_873_MONOMER or MetaCyc_GJIY_3148_MONOMER.
- H2O + 3-[(3aS,4S,5R,7aS)-5-hydroxy-7a-methyl-1-oxo-octahydro-1H-inden-4-yl]-3-oxopropanoyl-CoA <=> H(+) + 3-[(3aS,4S,5R,7aS)-5-hydroxy-7a-methyl-1-oxo-octahydro-1H-indene-4-carboxylate + acetyl-CoA(4-) in the intracellular. MNXR22346_i (EC 3.1.2.-), no gene assigned.
- CoA + 3-oxo-fatty acyl-CoA(4-) <=> acetyl-CoA(4-) + a 2,3,4-saturated fatty acyl CoA in the intracellular. MNXR61995_i (EC 2.3.1.16), encoded by MetaCyc_GJIY_529_MONOMER.
- diphosphate(3-) + AMP + a 2,3,4-saturated fatty acyl CoA <=> CoA + ATP + a 2,3,4-saturated fatty acid in the intracellular. MNXR61858_i (EC 6.2.1.3), encoded by MetaCyc_GJIY_3184_MONOMER.
- H2O + fatty aldehyde + NAD(+) <=> 2 H(+) + NADH(2-) + a 2,3,4-saturated fatty acid in the intracellular. MNXR64144_i (EC 1.2.1.-), encoded by MetaCyc_GJIY_2045_MONOMER or MetaCyc_GJIY_2477_MONOMER.
- H(+) + NADH(2-) + a [2-oxoglutarate dehydrogenase E2 protein] N6-lipoyl-L-lysine <=> a [2-oxoglutarate dehydrogenase E2 protein] N6-dihydrolipoyl-L-lysine + NAD(+) in the intracellular. MNXR22917_i (EC 1.8.1.4), no gene assigned.
- CoA + 4-methyl-2-oxopentanoate + NAD(+) <=> NADH(2-) + CO(2) + isovaleryl-CoA in the intracellular. MNXR61624_i (EC 1.2.1.-), encoded by MetaCyc_GJIY_1580_MONOMER.
- H(+) + a dodecanoyl-[acp] + malonyl-CoA <=> CoA + CO(2) + a 3-oxo-myristoyl-[acp] in the intracellular. MNXR63796_i (EC 2.3.1.41), encoded by MetaCyc_GJIY_2704_MONOMER.
- a cis-delta7-C26:1-[acp] + a malonyl-[acp] <=> a cis-delta9-3-oxo-C28:1-[acp] + CO(2) + holo-[acyl-carrier protein] in the intracellular. MNXR64033_i (EC 2.3.1.41), no gene assigned.
- H(+) + holo-[acyl-carrier protein] + malonyl-CoA <=> CoA + a malonyl-[acp] in the intracellular. MNXR62017_i (EC 2.3.1.39), encoded by MetaCyc_GJIY_1700_MONOMER.
- CO(2) + Cl(-) + protoanemonin <=> (2-chloro-5-oxo-2,5-dihydro-2-furyl)acetate in the intracellular. MNXR24053_i, no gene assigned.
- H2O + (2-chloro-5-oxo-2,5-dihydro-2-furyl)acetate <=> 2 H(+) + Cl(-) + maleylacetate in the intracellular. MNXR13050_i, no gene assigned.
- H(+) + 2,4-dinitrophenyl-S-glutathione + Cl(-) <=> 1-chloro-2,4-dinitrobenzene + glutathione in the intracellular. MNXR61974_i (EC 2.5.1.18), encoded by MetaCyc_GJIY_470_MONOMER or MetaCyc_GJIY_496_MONOMER or MetaCyc_GJIY_1538_MONOMER or MetaCyc_GJIY_2721_MONOMER or MetaCyc_GJIY_2799_MONOMER.
- H2O + S-(2-hydroxyacyl)glutathione <=> glutathione + 2-hydroxy carboxylate in the intracellular. S-(2-Hydroxyacyl)glutathione hydrolase (EC 3.1.2.6), encoded by MetaCyc_GJIY_3016_MONOMER.
- glutathione + 4-hydroxynon-2-enal <=> 4-hydroxy-2-nonenal-glutathione conjugate in the intracellular. MNXR63158_i (EC 2.5.1.18), encoded by MetaCyc_GJIY_470_MONOMER or MetaCyc_GJIY_496_MONOMER or MetaCyc_GJIY_1538_MONOMER or MetaCyc_GJIY_2721_MONOMER or MetaCyc_GJIY_2799_MONOMER.
- glutathione + RX <=> HX + a glutathione-toxin conjugate in the intracellular. MNXR20437_i (EC 2.5.1.18), encoded by MetaCyc_GJIY_470_MONOMER or MetaCyc_GJIY_496_MONOMER or MetaCyc_GJIY_1538_MONOMER or MetaCyc_GJIY_2721_MONOMER or MetaCyc_GJIY_2799_MONOMER.
- 2 glutathione + an oxidized glutaredoxin <=> glutathione disulfide(2-) + a reduced glutaredoxin in the intracellular. MNXR20655_i (EC 1.8.4.-), no gene assigned.
- H2O + arsenite(1-) + an oxidized glutaredoxin <=> a reduced glutaredoxin + arsenate(2-) in the intracellular. MNXR24028_i (EC 1.20.4.1), encoded by MetaCyc_GJIY_2588_MONOMER.
- purine ribonucleoside + arsenate(2-) <=> ribose-1-arsenate + purine nucleobase in the intracellular. MNXR37677_i (EC 2.4.2.1), encoded by MetaCyc_GJIY_3280_MONOMER.
- a purine 2'-deoxyribonucleoside: + phosphate <=> purine nucleobase + 2-deoxy-alpha-D-ribose 1-phosphate(2-) in the intracellular. RXN-14029, encoded by MetaCyc_GJIY_3280_MONOMER.
- purine ribonucleoside + phosphate <=> alpha-D-ribose 1-phosphate(2-) + purine nucleobase in the intracellular. MNXR37237_i (EC 2.4.2.1), encoded by MetaCyc_GJIY_3280_MONOMER.
- H(+) + ADP + alpha-D-ribose 1,5-bisphosphate <=> alpha-D-ribose 1-phosphate(2-) + ATP in the intracellular. MNXR55873_i, no gene assigned.
- H(+) + H(+) + 3-ureido-isobutyrate + H2O <=> CO(2) + NH4(+) + (R)-3-aminoisobutyric acid zwitterion in the intracellular. MNXR55115_i (EC 3.5.1.6), no gene assigned.
- CO(2) + NH4(+) + an L-amino acid <=> N-carbamoyl-L-amino acid + H2O in the intracellular. N-carbamoyl-L-amino acid amidohydrolase (EC 3.5.1.87), encoded by MetaCyc_GJIY_2558_MONOMER.
- CoA + 3-methyl-2-oxobutanoate + NAD(+) <=> NADH(2-) + CO(2) + isobutyryl-CoA in the intracellular. 3-methyl-2-oxobutanoate:NAD+ oxidoreductase (CoA-mehtylpropanoylating) (EC 1.2.1.25), encoded by MetaCyc_GJIY_1729_MONOMER.
- H(+) + isobutyryl-CoA + FAD <=> H(+) + FADH2 + methylacrylyl-CoA in the intracellular. MNXR62024_i (EC 1.3.8.-), encoded by MetaCyc_GJIY_1588_MONOMER.
- H2O + methylacrylyl-CoA <=> 3-hydroxy-2-methylpropanoyl-CoA(4-) in the intracellular. MNXR62029_i (EC 4.2.1.17), encoded by MetaCyc_GJIY_51_MONOMER or MetaCyc_GJIY_873_MONOMER or MetaCyc_GJIY_3148_MONOMER or MetaCyc_GJIY_3181_MONOMER or MetaCyc_GJIY_3586_MONOMER.
- H(+) + CoA + 3-hydroxy-2-isobutyrate <=> 3-hydroxy-2-methylpropanoyl-CoA(4-) + H2O in the intracellular. 3-Hydroxy-2-methylpropanoyl-CoA hydrolase (EC 3.1.2.4), no gene assigned.
- phytenal: C20H38O + NAD(+) + H2O <=> phytenate: C20H37O2 + NADH(2-) + 2 H(+) in the intracellular. RXN66-479, encoded by MetaCyc_GJIY_2045_MONOMER or MetaCyc_GJIY_2477_MONOMER.
- phytenate: C20H37O2 + ATP + CoA <=> phytenoyl-CoA: C41H68N7O17P3S + AMP + diphosphate(3-) in the intracellular. RXN66-480, encoded by MetaCyc_GJIY_3184_MONOMER.
- diphosphate(3-) + AMP + a 3-methyl-branched 2,3,4-saturated fatty acyl-CoA <=> CoA + ATP + a 3-methyl-branched 2,3,4-saturated fatty acid in the intracellular. MNXR64141_i (EC 6.2.1.-), no gene assigned.
- diphosphate(3-) + AMP + acyl-CoA <=> CoA + ATP + oleate in the intracellular. MNXR22988_i (EC 6.2.1.3), encoded by MetaCyc_GJIY_3184_MONOMER.
- diphosphate(3-) + AMP + oleoyl-CoA(4-) <=> CoA + ATP + oleate in the intracellular. MNXR2010_i (EC 6.2.1.3), encoded by MetaCyc_GJIY_3184_MONOMER.
- H2O + an all-trans-retinyl ester <=> oleate + all-trans-retinol in the intracellular. MNXR22237_i (EC 3.1.1.1), encoded by MetaCyc_GJIY_2222_MONOMER.
- H2O + a dietary all-trans-retinyl ester <=> oleate + all-trans-retinol in the intracellular. MNXR62631_i (EC 3.1.1.3), encoded by MetaCyc_GJIY_2861_MONOMER.
- diphosphate(3-) + (Z)-15-tetracosenoyl-CoA + AMP <=> CoA + ATP + nervonate in the intracellular. MNXR55353_i (EC 6.2.1.3), encoded by MetaCyc_GJIY_3184_MONOMER.
- pristanate + CoA + ATP <=> pristanoyl-CoA + diphosphate(3-) + AMP in the intracellular. RXN66-484, no gene assigned.
- H(+) + diphosphate(3-) + GTP <=> H(+) + guanosine 3'-diphosphate 5'-triphosphate + H2O in the intracellular. MNXR63945_i (EC 3.1.7.2), encoded by MetaCyc_GJIY_3361_MONOMER.
- diphosphate(3-) + AMP + 3-[(3aS,4S,7aS)-7a-methyl-1,5-dioxo-octahydro-1H-inden-4-yl]propanoyl-CoA <=> CoA + ATP + 9,17-dioxo-1,2,3,4,10,19-hexanorandrostan-5-oate in the intracellular. MNXR22341_i (EC 6.2.1.3), encoded by MetaCyc_GJIY_3184_MONOMER.
- 2 H(+) + 3-oxocholest-4-en-26-oate + CoA + ATP <=> diphosphate(3-) + AMP + 3-oxocholest-4-en-26-oyl-CoA in the intracellular. MNXR62670_i (EC 6.2.1.3), encoded by MetaCyc_GJIY_3184_MONOMER.
- H(+) + diphosphate(3-) + CMP-N-acetyl-beta-neuraminate <=> CTP(3-) + N-acetylneuraminate in the intracellular. MNXR63849_i (EC 2.7.7.43), no gene assigned.
- H2O + N-acetyl-alpha-D-mannosamine + phosphoenolpyruvate <=> phosphate + N-acetylneuraminate in the intracellular. MNXR62044_i (EC 2.5.1.56), encoded by MetaCyc_GJIY_3000_MONOMER.
- 2 H2O + CTP(3-) <=> H(+) + 2 H(+) + CMP + 2 phosphate in the intracellular. MNXR9881_i (EC 3.6.1.5), no gene assigned.
- ATP + a tRNA precursor + 2 CTP(3-) <=> 3 diphosphate(3-) + a tRNA containing a 3' CCA end in the intracellular. MNXR24844_i (EC 2.7.7.72), encoded by MetaCyc_GJIY_198_MONOMER.
- ATP + a glutamine synthase <=> diphosphate(3-) + adenylyl-glutamine synthase in the intracellular. MNXR20434_i (EC 2.7.7.42), encoded by MetaCyc_GJIY_2443_MONOMER.
- 2 Geranylgeranyl diphosphate <=> 2 diphosphate(3-) + all-trans-phytoene in the intracellular. geranylgeranyl-diphosphate:geranylgeranyl-diphosphate geranylgeranyltransferase (EC 2.5.1.-, 2.5.1.99), encoded by MetaCyc_GJIY_1782_MONOMER.
- Dimethylallyl diphosphate + polynucleotide <=> diphosphate(3-) + a tRNA containing N6-dimethylallyladenosine in the intracellular. MNXR63935_i (EC 2.5.1.75), encoded by MetaCyc_GJIY_1648_MONOMER.
- 2 H(+) + a citrate lyase apo-[acyl-carrier protein] + 2'-(5''-triphosphoribosyl)-3'-dephospho-CoA <=> diphosphate(3-) + a citrate lyase holo-[acyl-carrier protein] in the intracellular. MNXR61616_i (EC 2.7.7.61), no gene assigned.
- acetate + ATP + a [citrate-lyase] (thiol form) <=> diphosphate(3-) + AMP + a [citrate-lyase] (acetyl form) in the intracellular. MNXR20224_i (EC 6.2.1.22), no gene assigned.
- S-acetylphosphopantotheine(2-) + a [citrate-lyase] (thiol form) <=> D-pantetheine 4'-phosphate + a [citrate-lyase] (acetyl form) in the intracellular. MNXR19391_i (EC 2.3.1.49), no gene assigned.
- 6 H2O + a [citrate-lyase] (acetyl form) <=> 6 acetate + a [citrate-lyase] (thiol form) in the intracellular. MNXR20227_i (EC 3.1.2.16), no gene assigned.
- H(+) + thioredoxin + trioxidosulfanidosulfate(1-) + O-acetyl-L-serine zwitterion <=> thioredoxin disulfide + acetate + L-cysteine zwitterion + HSO(3)(-) in the intracellular. O3-acetyl-L-serine:thiosulfate 2-amino-2-carboxyethyltransferase (reducing, L-cysteine-forming) (EC 2.5.1.47, 2.5.1.49, 4.2.99.8), encoded by cysK or RCAP_RS14600 or RCAP_RS13800.
- citrate <=> acetate + oxaloacetate in the intracellular. citrate oxaloacetate-lyase (forming acetate from the pro-S carboxymethyl group of citrate) (EC 4.1.3.6), encoded by gltA.
- 2 H(+) + acetate + L-selenocysteine zwitterion <=> H(+) + O-acetyl-L-serine zwitterion + hydrogen selenide in the intracellular. O3-Acetyl-L-serine acetate-lyase (adding hydrogen sulfide) (EC 2.5.1.47), encoded by MetaCyc_GJIY_2569_MONOMER or MetaCyc_GJIY_2826_MONOMER or MetaCyc_GJIY_2995_MONOMER.
- citrate + a [citrate-lyase] (acetyl form) <=> a [citrate-lyase] (citryl form) + acetate in the intracellular. MNXR20229_i (EC 2.8.3.10), no gene assigned.
- oxaloacetate + a [citrate-lyase] (acetyl form) <=> a [citrate-lyase] (citryl form) in the intracellular. MNXR20228_i (EC 4.1.3.34), encoded by MetaCyc_GJIY_740_MONOMER or MetaCyc_GJIY_3208_MONOMER.
- H2O + oxaloacetate + propanoyl-CoA <=> H(+) + CoA + (2S,3S)-2-methylcitrate(3-) in the intracellular. MNXR61478_i (EC 2.3.3.5), encoded by MetaCyc_GJIY_3392_MONOMER.
- (Z)-but-2-ene-1,2,3-tricarboxylate + H2O <=> (2S,3S)-2-methylcitrate(3-) in the intracellular. MNXR33677_i (EC 4.2.1.79), encoded by MetaCyc_GJIY_3391_MONOMER.
- (5-hydroxyindol-3-yl)acetaldehyde + L-cysteine zwitterion <=> 5-hydroxyindole thiazolidine carboxylate + H2O in the intracellular. MNXR21031_i, no gene assigned.
- L-cysteine zwitterion + a [ThiI sulfur-carrier protein]-L-cysteine <=> a [ThiI sulfur-carrier protein]-S-sulfanylcysteine + L-alanine zwitterion in the intracellular. MNXR49832_i (EC 2.8.1.7), encoded by MetaCyc_GJIY_1901_MONOMER or MetaCyc_GJIY_1908_MONOMER or MetaCyc_GJIY_2272_MONOMER or MetaCyc_GJIY_3314_MONOMER.
- a ThiI sulfur-carrier protein + AMP + a thiocarboxy-adenylated-[ThiS-Protein] <=> a [ThiI sulfur-carrier protein]-S-sulfanylcysteine + a carboxy-adenylated-[ThiS sulfur-carrier protein] in the intracellular. MNXR24016_i, no gene assigned.
- H(+) + L-cysteine zwitterion + a sulfur acceptor <=> L-alanine zwitterion + S-sulfanyl-[acceptor] in the intracellular. MNXR62633_i (EC 2.8.1.7), encoded by MetaCyc_GJIY_1901_MONOMER or MetaCyc_GJIY_1908_MONOMER or MetaCyc_GJIY_2272_MONOMER or MetaCyc_GJIY_3314_MONOMER.
- H(+) + HSO(3)(-) <=> HSO(3)(-) in the intracellular. MNXR23192_i, no gene assigned.
- thioredoxin + ribonucleoside diphosphate <=> thioredoxin disulfide + H2O + 2'-deoxyribonucleoside diphosphate in the intracellular. 2'-Deoxyribonucleoside diphosphate:oxidized-thioredoxin 2'-oxidoreductase (EC 1.17.4.1), encoded by MetaCyc_GJIY_611_MONOMER or MetaCyc_GJIY_1486_MONOMER.
- thioredoxin + a protein-L-methionine-(S)-S-oxide <=> thioredoxin disulfide + H2O + L-methionine zwitterion in the intracellular. MNXR63596_i (EC 1.8.4.11), encoded by MetaCyc_GJIY_3301_MONOMER or MetaCyc_GJIY_3530_MONOMER.
- thioredoxin + a protein-L-methionine-(R)-S-oxide <=> thioredoxin disulfide + H2O + L-methionine zwitterion in the intracellular. MNXR61474_i (EC 1.8.4.12), encoded by MetaCyc_GJIY_3303_MONOMER or MetaCyc_GJIY_3529_MONOMER.
- H2O + a protein with N-terminal methionine <=> L-methionine zwitterion + a peptide in the intracellular. MNXR61744_i (EC 3.4.11.18), encoded by MetaCyc_GJIY_3485_MONOMER.
- H2O + a O-sialoglycoprotein <=> a peptide in the intracellular. MNXR61809_i (EC 3.4.24.57), encoded by MetaCyc_GJIY_3274_MONOMER or MetaCyc_GJIY_3560_MONOMER.
- L-proline + a peptide <=> a L-prolyl peptide + H2O in the intracellular. MNXR61747_i (EC 3.4.11.5), encoded by MetaCyc_GJIY_220_MONOMER or MetaCyc_GJIY_1106_MONOMER or MetaCyc_GJIY_2302_MONOMER.
- protein polypeptide chain <=> a peptide in the intracellular. MNXR61742_i (EC 3.4.11.15, 3.4.11.20, 3.4.11.21, 3.4.11.3, 3.4.11.6, 3.4.18.1, 3.4.21.-, 3.4.21.1, 3.4.21.10, 3.4.21.100, 3.4.21.102, 3.4.21.103, 3.4.21.106, 3.4.21.107, 3.4.21.108, 3.4.21.109, 3.4.21.112, 3.4.21.117, 3.4.21.118, 3.4.21.12, 3.4.21.19, 3.4.21.2, 3.4.21.20, 3.4.21.25, 3.4.21.26, 3.4.21.3, 3.4.21.34, 3.4.21.35, 3.4.21.36, 3.4.21.37, 3.4.21.39, 3.4.21.4, 3.4.21.48, 3.4.21.49, 3.4.21.50, 3.4.21.53, 3.4.21.57, 3.4.21.59, 3.4.21.61, 3.4.21.62, 3.4.21.63, 3.4.21.64, 3.4.21.65, 3.4.21.66, 3.4.21.67, 3.4.21.70, 3.4.21.71, 3.4.21.76, 3.4.21.78, 3.4.21.79, 3.4.21.80, 3.4.21.81, 3.4.21.82, 3.4.21.90, 3.4.21.91, 3.4.21.92, 3.4.21.93, 3.4.21.94, 3.4.21.96, 3.4.21.97, 3.4.21.99, 3.4.22.1, 3.4.22.10, 3.4.22.15, 3.4.22.16, 3.4.22.2, 3.4.22.25, 3.4.22.27, 3.4.22.3, 3.4.22.30, 3.4.22.31, 3.4.22.32, 3.4.22.33, 3.4.22.34, 3.4.22.35, 3.4.22.37, 3.4.22.38, 3.4.22.39, 3.4.22.41, 3.4.22.42, 3.4.22.43, 3.4.22.44, 3.4.22.46, 3.4.22.47, 3.4.22.48, 3.4.22.50, 3.4.22.51, 3.4.22.52, 3.4.22.6, 3.4.22.67, 3.4.22.7, 3.4.22.8, 3.4.23.1, 3.4.23.12, 3.4.23.16, 3.4.23.18, 3.4.23.19, 3.4.23.2, 3.4.23.20, 3.4.23.21, 3.4.23.22, 3.4.23.23, 3.4.23.24, 3.4.23.25, 3.4.23.26, 3.4.23.28, 3.4.23.29, 3.4.23.3, 3.4.23.30, 3.4.23.31, 3.4.23.32, 3.4.23.34, 3.4.23.40, 3.4.23.41, 3.4.23.42, 3.4.23.44, 3.4.23.47, 3.4.23.49, 3.4.23.5, 3.4.24.1, 3.4.24.11, 3.4.24.12, 3.4.24.15, 3.4.24.17, 3.4.24.18, 3.4.24.20, 3.4.24.21, 3.4.24.22, 3.4.24.23, 3.4.24.24, 3.4.24.25, 3.4.24.26, 3.4.24.27, 3.4.24.28, 3.4.24.29, 3.4.24.30, 3.4.24.31, 3.4.24.33, 3.4.24.34, 3.4.24.35, 3.4.24.36, 3.4.24.37, 3.4.24.38, 3.4.24.39, 3.4.24.40, 3.4.24.41, 3.4.24.42, 3.4.24.43, 3.4.24.44, 3.4.24.45, 3.4.24.46, 3.4.24.47, 3.4.24.48, 3.4.24.49, 3.4.24.50, 3.4.24.51, 3.4.24.52, 3.4.24.53, 3.4.24.54, 3.4.24.6, 3.4.24.60, 3.4.24.61, 3.4.24.62, 3.4.24.63, 3.4.24.65, 3.4.24.66, 3.4.24.67, 3.4.24.69, 3.4.24.72, 3.4.24.73, 3.4.24.74, 3.4.24.78, 3.4.24.81, 3.4.24.83, 3.4.24.85, 3.4.25.1, 5.3.4.1), encoded by MetaCyc_GJIY_75_MONOMER or MetaCyc_GJIY_2644_MONOMER or MetaCyc_GJIY_2645_MONOMER or MetaCyc_GJIY_2617_MONOMER or MetaCyc_GJIY_2431_MONOMER.